One subsystem of 862515.4 (emmamglass/ProbioticsAndWomensHealth), a genome-scale metabolic model of Hoylesella marshii DSM 16973 = JCM 13450: 4 reactions and 4 genes.
The model file names no subsystems; reactions are grouped by the subsystem or pathway that their identifiers have in BiGG, VMH, KEGG or MetaCyc, so a group may be only a fragment of its pathway.
The model names genes by KEGG entries, such as rch:RUM_09930. These are probably homologs, not this organism's own genes.

1. ATP:propanoate adenyltransferase, EC 6.2.1.1, 6.2.1.17
   Propionate + ATP → Propionyladenylate + PPi  (cytosol)
   Genes: rch:RUM_09930 or peo:AS203_10870

2. Propionyladenylate:Coa Propionyltransferase, EC 6.2.1.1, 6.2.1.17
   CoA + Propionyladenylate ⇌ AMP + H+ + Propionyl-CoA  (cytosol)
   Genes: rch:RUM_09930 or peo:AS203_10870

3. PTAALT-RXN, EC 2.3.1.-, 2.3.1.222, 2.3.1.8
   Phosphate + Propionyl-CoA ⇌ Propionyl phosphate + CoA  (cytosol)
   Genes: peo:AS203_00185

4. ATP:propanoate phosphotransferase, EC 2.7.2.1, 2.7.2.15
   ATP + Propionate ⇌ ADP + Propionyl phosphate  (cytosol)
   Genes: poc:NCTC13071_02560

Subsystem: Propanoate metabolism